One subsystem of SRR9206348.asm1 (Gibbons-Lab/2021_microbiome_course_data), a genome-scale metabolic model of an organism or community that the file does not name: 45 reactions and 28 genes.
The model file names no subsystems; reactions are grouped by the subsystem or pathway that their identifiers have in BiGG, VMH, KEGG or MetaCyc, so a group may be only a fragment of its pathway.

reaction | equation | compartment | EC | gene rule | PMID
3-hydroxyacyl-[acyl-carrier-protein] dehydratase (n-C8:0) | (R)-3-Hydroxyoctanoyl-[acyl-carrier protein] -> H2O + Trans-Oct-2-enoyl-[acyl-carrier protein] | cytosol | 2.3.1.-, 2.3.1.85, 2.3.1.86, 4.2.1.58, 4.2.1.59, 4.2.1.61 | k141_50_10 | -
Enoyl-[acyl-carrier-protein] reductase (NADH) (n-C8:0) | H+ + Nicotinamide adenine dinucleotide - reduced + Trans-Oct-2-enoyl-[acyl-carrier protein] -> Nicotinamide adenine dinucleotide + Octanoyl-ACP (n-C8:0ACP) | cytosol | 2.3.1.- | k141_34_20 | -
Fatty-acyl-ACP hydrolase | H2O + Octanoyl-ACP (n-C8:0ACP) -> Acyl carrier protein + H+ + Octanoate (n-C8:0) | cytosol | 3.1.2.21 | - | -
Acyl-[acyl-carrier-protein] synthetase  (n-C14:1) | Acyl carrier protein + ATP + Tetradecenoate (n-C14:1) -> AMP + Diphosphate + Cis-tetradec-7-enoyl-[acyl-carrier protein] (n-C14:1) | cytosol | 6.2.1.20 | k141_29_21 or k141_66_32 | -
Acyl-[acyl-carrier-protein] synthetase  (n-C16:1) | Acyl carrier protein + ATP + Hexadecenoate (n-C16:1) -> AMP + Cis-hexadec-9-enoyl-[acyl-carrier protein] (n-C16:1) + Diphosphate | cytosol | - | k141_29_21 or k141_66_32 | -
Acyl-[acyl-carrier-protein] synthetase  (n-C12:0) | Acyl carrier protein + ATP + Dodecanoate (n-C12:0) -> AMP + Dodecanoyl-ACP (n-C12:0ACP) + Diphosphate | cytosol | 6.2.1. | k141_29_21 or k141_66_32 | -
Acyl-[acyl-carrier-protein] synthetase  (n-C8:0) | Acyl carrier protein + ATP + Octanoate (n-C8:0) -> AMP + Octanoyl-ACP (n-C8:0ACP) + Diphosphate | cytosol | 6.2.1. | k141_29_21 or k141_66_32 | -
D-alanine-D-alanine ligase (reversible) | 2 D-Alanine + ATP <-> ADP + D-Alanyl-D-alanine + H+ + Phosphate | cytosol | 6.3.2.4 | k141_3_338 or k141_53_164 | -
UDP-N-acetylmuramoyl-L-alanyl-D-glutamyl-meso-2,6-diaminopimeloyl-D-alanyl-D-alanine synthetase | D-Alanyl-D-alanine + ATP + UDP-N-acetylmuramoyl-L-alanyl-D-gamma-glutamyl-meso-2,6-diaminopimelate -> ADP + H+ + Phosphate + UDP-N-acetylmuramoyl-L-alanyl-D-glutamyl-meso-2,6-diaminopimeloyl-D-alanyl-D-alanine | cytosol | 6.3.2.10 | k141_24_61 | -
Phospho-N-acetylmuramoyl-pentapeptide-transferase (meso-2,6-diaminopimelate) | Undecaprenyl phosphate + UDP-N-acetylmuramoyl-L-alanyl-D-glutamyl-meso-2,6-diaminopimeloyl-D-alanyl-D-alanine -> Undecaprenyl-diphospho-N-acetylmuramoyl-L-alanyl-D-glutamyl-meso-2,6-diaminopimeloyl-D-alanyl-D-alanine + UMP | cytosol | 2.7.8.13 | k141_3_59 | -
UDP-N-acetylglucosamine-N-acetylmuramyl-(pentapeptide)pyrophosphoryl-undecaprenol N-acetylglucosamine transferase | UDP-N-acetyl-D-glucosamine + Undecaprenyl-diphospho-N-acetylmuramoyl-L-alanyl-D-glutamyl-meso-2,6-diaminopimeloyl-D-alanyl-D-alanine -> H+ + Undecaprenyl-diphospho-N-acetylmuramoyl-(N-acetylglucosamine)-L-ala-D-glu-meso-2,6-diaminopimeloyl-D-ala-D-ala + UDP | cytosol | 2.4.1.227 | k141_3_278 | -
Fatty-acid-CoA ligase (decanoate transport via vectoral Co-A coupling) | ATP [cytosol] + Coenzyme A [cytosol] + Decanoate (n-C10:0) [periplasm] + H+ [periplasm] -> AMP [cytosol] + Decanoyl-CoA (n-C10:0CoA) [cytosol] + H+ [cytosol] + Diphosphate [cytosol] | several | - | k141_43_140 or k141_53_73 or k141_66_32 or k141_71_75 | -
Fatty-acid-CoA ligase (dodecanoate transport via vectoral Co-A coupling) | ATP [cytosol] + Coenzyme A [cytosol] + Dodecanoate (n-C12:0) [periplasm] + H+ [periplasm] -> AMP [cytosol] + Dodecanoyl-CoA (n-C12:0CoA) [cytosol] + H+ [cytosol] + Diphosphate [cytosol] | several | - | k141_43_140 or k141_53_73 or k141_66_32 or k141_71_75 | -
Fatty-acid-CoA thioesterase (dodecanoate) | Dodecanoyl-CoA (n-C12:0CoA) + H2O -> Coenzyme A + Dodecanoate (n-C12:0) + H+ | cytosol | 3.1.2.2 | - | -
Fatty-acid-CoA ligase (tetradecanoate transport via vectoral Co-A coupling) | ATP [cytosol] + Coenzyme A [cytosol] + H+ [periplasm] + Tetradecanoate (n-C14:0) [periplasm] -> AMP [cytosol] + H+ [cytosol] + Diphosphate [cytosol] + Tetradecanoyl-CoA (n-C14:0CoA) [cytosol] | several | - | k141_43_140 or k141_53_73 or k141_66_32 or k141_71_75 | -
Fatty-acid-CoA thioesterase (tetradecanoate) | H2O + Tetradecanoyl-CoA (n-C14:0CoA) -> Coenzyme A + H+ + Tetradecanoate (n-C14:0) | cytosol | 3.1.2.2 | - | -
Fatty-acid-CoA ligase (tetradecenoate transport via vectoral Co-A coupling) | ATP [cytosol] + Coenzyme A [cytosol] + H+ [periplasm] + Tetradecenoate (n-C14:1) [periplasm] -> AMP [cytosol] + H+ [cytosol] + Diphosphate [cytosol] + Tetradecenoyl-CoA (n-C14:1CoA) [cytosol] | several | - | k141_43_140 or k141_53_73 or k141_66_32 or k141_71_75 | -
Fatty-acid-CoA thioesterase (tetradecenoate) | H2O + Tetradecenoyl-CoA (n-C14:1CoA) -> Coenzyme A + H+ + Tetradecenoate (n-C14:1) | cytosol | - | - | -
Fatty-acid-CoA ligase (hexadecanoate transport via vectoral Co-A coupling) | ATP [cytosol] + Coenzyme A [cytosol] + H+ [periplasm] + Hexadecanoate (n-C16:0) [periplasm] -> AMP [cytosol] + H+ [cytosol] + Palmitoyl-CoA (n-C16:0CoA) [cytosol] + Diphosphate [cytosol] | several | - | k141_43_140 or k141_53_73 or k141_66_32 or k141_71_75 | -
Fatty-acid-CoA thioesterase (hexadecanoate) | H2O + Palmitoyl-CoA (n-C16:0CoA) -> Coenzyme A + H+ + Hexadecanoate (n-C16:0) | cytosol | 3.1.2.2, 3.1.2.22 | - | -
Fatty-acid-CoA ligase (hexadecenoate transport via vectoral Co-A coupling) | ATP [cytosol] + Coenzyme A [cytosol] + H+ [periplasm] + Hexadecenoate (n-C16:1) [periplasm] -> AMP [cytosol] + H+ [cytosol] + Hexadecenoyl-CoA (n-C16:1CoA) [cytosol] + Diphosphate [cytosol] | several | - | k141_43_140 or k141_53_73 or k141_66_32 or k141_71_75 | -
Fatty-acid-CoA thioesterase (hexadecenoate) | H2O + Hexadecenoyl-CoA (n-C16:1CoA) -> Coenzyme A + H+ + Hexadecenoate (n-C16:1) | cytosol | - | - | -
Fatty-acid-CoA ligase (octadecanoate transport via vectoral Co-A coupling) | ATP [cytosol] + Coenzyme A [cytosol] + H+ [periplasm] + Octadecanoate (n-C18:0) [periplasm] -> AMP [cytosol] + H+ [cytosol] + Diphosphate [cytosol] + Stearoyl-CoA (n-C18:0CoA) [cytosol] | several | - | k141_43_140 or k141_53_73 or k141_66_32 or k141_71_75 | -
Fatty-acid-CoA thioesterase (octadecanoate) | H2O + Stearoyl-CoA (n-C18:0CoA) -> Coenzyme A + H+ + Octadecanoate (n-C18:0) | cytosol | 3.1.2.2 | - | -
Fatty-acid-CoA ligase (octadecenoate transport via vectoral Co-A coupling) | ATP [cytosol] + Coenzyme A [cytosol] + H+ [periplasm] + Octadecenoate (n-C18:1) [periplasm] -> AMP [cytosol] + H+ [cytosol] + Octadecenoyl-CoA (n-C18:1CoA) [cytosol] + Diphosphate [cytosol] | several | - | k141_43_140 or k141_53_73 or k141_66_32 or k141_71_75 | -
Fatty-acid-CoA thioesterase (octadecenoate) | H2O + Octadecenoyl-CoA (n-C18:1CoA) -> Coenzyme A + H+ + Octadecenoate (n-C18:1) | cytosol | - | - | -
Fatty-acid-CoA ligase (hexanoate transport via vectoral Co-A coupling) | ATP [cytosol] + Coenzyme A [cytosol] + H+ [periplasm] + Hexanoate (n-C6:0) [periplasm] -> AMP [cytosol] + H+ [cytosol] + Hexanoyl-CoA (n-C6:0CoA) [cytosol] + Diphosphate [cytosol] | several | - | k141_43_140 or k141_53_73 or k141_66_32 or k141_71_75 | -
Fatty-acid-CoA thioesterase (hexanoate) | H2O + Hexanoyl-CoA (n-C6:0CoA) -> Coenzyme A + H+ + Hexanoate (n-C6:0) | cytosol | - | - | -
Fatty-acid-CoA ligase (octanoate transport via vectoral Co-A coupling) | ATP [cytosol] + Coenzyme A [cytosol] + H+ [periplasm] + Octanoate (n-C8:0) [periplasm] -> AMP [cytosol] + H+ [cytosol] + Octanoyl-CoA (n-C8:0CoA) [cytosol] + Diphosphate [cytosol] | several | - | k141_43_140 or k141_53_73 or k141_66_32 or k141_71_75 | -
Fatty-acid-CoA thioesterase (octanoate) | H2O + Octanoyl-CoA (n-C8:0CoA) -> Coenzyme A + H+ + Octanoate (n-C8:0) | cytosol | - | - | -
Glucosamine-1-phosphate N-acetyltransferase | Acetyl-CoA + D-Glucosamine 1-phosphate -> N-Acetyl-D-glucosamine 1-phosphate + Coenzyme A + H+ | cytosol | 2.3.1.157, 2.3.1.4 | k141_48_7 | -
UDP-N-acetylglucosamine diphosphorylase | N-Acetyl-D-glucosamine 1-phosphate + H+ + UTP -> Diphosphate + UDP-N-acetyl-D-glucosamine | cytosol | 2.7.7.23 | k141_48_7 | -
UDP-N-acetylglucosamine 1-carboxyvinyltransferase | Phosphoenolpyruvate + UDP-N-acetyl-D-glucosamine -> Phosphate + UDP-N-acetyl-3-O-(1-carboxyvinyl)-D-glucosamine | cytosol | 2.5.1.7 | k141_49_99 | -
UDP-N-acetylenolpyruvoylglucosamine reductase | H+ + Nicotinamide adenine dinucleotide phosphate - reduced + UDP-N-acetyl-3-O-(1-carboxyvinyl)-D-glucosamine -> Nicotinamide adenine dinucleotide phosphate + UDP-N-acetylmuramate | cytosol | 1.3.1.98 | k141_41_35 | -
UDP-N-acetylmuramoyl-L-alanine synthetase | L-Alanine + ATP + UDP-N-acetylmuramate -> ADP + H+ + Phosphate + UDP-N-acetylmuramoyl-L-alanine | cytosol | 6.3.2.8 | k141_3_279 | -
UDP-N-acetylmuramoyl-L-alanyl-D-glutamate synthetase | ATP + D-Glutamate + UDP-N-acetylmuramoyl-L-alanine -> ADP + H+ + Phosphate + UDP-N-acetylmuramoyl-L-alanyl-D-glutamate | cytosol | 6.3.2.9 | k141_3_60 | -
UDP-N-acetylmuramoyl-L-alanyl-D-glutamyl-meso-2,6-diaminopimelate synthetase | Meso-2,6-Diaminoheptanedioate + ATP + UDP-N-acetylmuramoyl-L-alanyl-D-glutamate -> ADP + H+ + Phosphate + UDP-N-acetylmuramoyl-L-alanyl-D-gamma-glutamyl-meso-2,6-diaminopimelate | cytosol | 6.3.2.13 | k141_3_58 | -
UTP-glucose-1-phosphate uridylyltransferase (irreversible) | D-Glucose 1-phosphate + H+ + UTP -> Diphosphate + UDPglucose | cytosol | 2.7.7.64, 2.7.7.9 | k141_62_1 | -
Glutamine-fructose-6-phosphate transaminase | D-Fructose 6-phosphate + L-Glutamine -> D-Glucosamine 6-phosphate + L-Glutamate | cytosol | 2.6.1.16 | k141_53_18 | -
Phosphoglucosamine mutase | D-Glucosamine 1-phosphate <-> D-Glucosamine 6-phosphate | cytosol | 5.4.2.10 | k141_53_188 or k141_53_22 | -
Glutamate racemase | D-Glutamate <-> L-Glutamate | cytosol | 5.1.1.3 | k141_48_173 | -
Mannose-1-phosphate guanylyltransferase (GDP) | GDP + H+ + D-Mannose 1-phosphate -> GDP-D-mannose + Phosphate | cytosol | 2.7.7.22 | k141_24_59 or k141_62_1 | -
Myo-inositol 1-phosphatase | H2O + 1D-myo-Inositol 1-phosphate -> Myo-Inositol + Phosphate | cytosol | 3.1.3.25 | k141_16_34 or k141_53_19 | -
Undecaprenyl-diphosphatase | H2O + Undecaprenyl diphosphate -> H+ + Phosphate + Undecaprenyl phosphate | cytosol | - | k141_3_293 or k141_3_398 | -
Undecaprenyl-diphosphatase (periplasm) | H2O + Undecaprenyl diphosphate -> H+ + Phosphate + Undecaprenyl phosphate | extracellular space | - | k141_3_293 | -

Genes: k141_50_10, k141_29_21, k141_66_32, k141_3_338, k141_53_164, k141_34_20, k141_43_140, k141_53_73, k141_71_75, k141_48_7, k141_62_1, k141_53_18, k141_48_173, k141_24_59, k141_16_34, k141_53_19, k141_3_59, k141_53_188, k141_53_22, k141_3_58, k141_49_99, k141_3_278, k141_3_60, k141_3_279, k141_41_35, k141_3_293, k141_3_398, k141_24_61

Subsystem: Cell Envelope Biosynthesis